Path2Models BMID000000142456: genome-scale metabolic model of Pseudomonas stutzeri (strain DSM 4166 / CMT.9.A)
Generated automatically from KEGG and MetaCyc with the SuBliMinaL Toolbox for the Path2Models project (PMID 24180668). The file also holds 1119 placeholder transport steps without genes, one for each metabolite, which are not listed.

The model has 1125 reactions, 2181 metabolites and 747 genes. Metabolites by compartment: intracellular 1075, extracellular 1073, biomass 33.
The model assigns no subsystems; reactions are grouped by the KEGG pathway of their KEGG reaction, so a group may be only a fragment of its pathway. Arrows are two-way because the pipeline did not curate directions.

Subsystems (reactions, genes):
- Purine metabolism: 89, 80
- Arginine and proline metabolism: 55, 53
- Pyrimidine metabolism: 54, 50
- Fatty acid biosynthesis: 42, 16
- Glycolysis / Gluconeogenesis: 38, 41
- Pyruvate metabolism: 38, 51
- Glycine, serine and threonine metabolism: 36, 38
- Porphyrin and chlorophyll metabolism: 32, 30
- Fatty acid degradation: 30, 20
- Nitrogen metabolism: 30, 39
- Phenylalanine, tyrosine and tryptophan biosynthesis: 30, 23
- Carbon fixation pathways in prokaryotes: 29, 62
- Cysteine and methionine metabolism: 28, 27
- Glyoxylate and dicarboxylate metabolism: 27, 44
- Alanine, aspartate and glutamate metabolism: 27, 28
- Folate biosynthesis: 27, 21
- Ubiquinone and other terpenoid-quinone biosynthesis: 26, 18
- Methane metabolism: 25, 38
- Pentose phosphate pathway: 25, 29
- Citrate cycle (TCA cycle): 25, 31
- Starch and sucrose metabolism: 25, 30
- Valine, leucine and isoleucine degradation: 25, 31
- One carbon pool by folate: 25, 15
- Valine, leucine and isoleucine biosynthesis: 24, 14
- Aminoacyl-tRNA biosynthesis: 24, 27
- Carotenoid biosynthesis: 22, 4
- Reactions with no subsystem: 20, 45
- Fatty acid elongation: 20, 14
- Propanoate metabolism: 19, 22
- Glycerophospholipid metabolism: 19, 21
- Benzoate degradation: 18, 26
- Lipopolysaccharide biosynthesis: 18, 15
- Carbon fixation in photosynthetic organisms: 17, 15
- Amino sugar and nucleotide sugar metabolism: 17, 17
- Terpenoid backbone biosynthesis: 17, 15
- Glutathione metabolism: 16, 23
- Lysine biosynthesis: 16, 17
- Nicotinate and nicotinamide metabolism: 16, 14
- Butanoate metabolism: 15, 28
- Pantothenate and CoA biosynthesis: 15, 15
- Biotin metabolism: 15, 13
- Tryptophan metabolism: 14, 20
- Tyrosine metabolism: 14, 12
- Peptidoglycan biosynthesis: 14, 11
- Phenylalanine metabolism: 13, 19
- Fluorobenzoate degradation: 13, 7
- Fructose and mannose metabolism: 12, 10
- Sulfur metabolism: 12, 13
- Riboflavin metabolism: 12, 8
- Lysine degradation: 11, 19
- Cyanoamino acid metabolism: 11, 9
- Histidine metabolism: 11, 15
- Chlorocyclohexane and chlorobenzene degradation: 11, 3
- Vitamin B6 metabolism: 11, 8
- Galactose metabolism: 10, 10
- Biosynthesis of unsaturated fatty acids: 10, 13
- beta-Alanine metabolism: 10, 14
- Thiamine metabolism: 10, 9
- Ascorbate and aldarate metabolism: 8, 9
- Xylene degradation: 8, 4
- Chloroalkane and chloroalkene degradation: 8, 13
- Inositol phosphate metabolism: 7, 6
- D-Glutamine and D-glutamate metabolism: 7, 12
- Selenocompound metabolism: 7, 9
- Streptomycin biosynthesis: 7, 15
- Glycerolipid metabolism: 7, 11
- Taurine and hypotaurine metabolism: 6, 10
- Toluene degradation: 6, 5
- C5-Branched dibasic acid metabolism: 5, 7
- Styrene degradation: 5, 5
- Pentose and glucuronate interconversions: 4, 6
- Aminobenzoate degradation: 4, 7
- Synthesis and degradation of ketone bodies: 4, 8
- Polyketide sugar unit biosynthesis: 4, 9
- Lipoic acid metabolism: 4, 2
- Phenylpropanoid biosynthesis: 4, 2
- Atrazine degradation: 3, 4
- Glucosinolate biosynthesis: 3, 3
- Geraniol degradation: 3, 6
- Isoquinoline alkaloid biosynthesis: 3, 5
- Caprolactam degradation: 3, 6
- Butirosin and neomycin biosynthesis: 3, 3
- Arachidonic acid metabolism: 3, 5
- Limonene and pinene degradation: 3, 7
- Tropane, piperidine and pyridine alkaloid biosynthesis: 2, 4
- Phosphonate and phosphinate metabolism: 2, 2
- D-Alanine metabolism: 2, 2
- Naphthalene degradation: 2, 3
- Primary bile acid biosynthesis: 2, 1
- Retinol metabolism: 2, 3
- Novobiocin biosynthesis: 1, 4
- Polycyclic aromatic hydrocarbon degradation: 1, 2
- Benzoxazinoid biosynthesis: 1, 1
- Biosynthesis of vancomycin group antibiotics: 1, 1
- Tetracycline biosynthesis: 1, 4
- Aflatoxin biosynthesis: 1, 4
- Biosynthesis of type II polyketide products: 1, 1
- Zeatin biosynthesis: 1, 1
- Biosynthesis of ansamycins: 1, 1

Biomass reaction BIOMASS_REACTION: glycine + L-tyrosine zwitterion + L-aspartate(1-) + L-lysinium(1+) + L-threonine zwitterion + L-isoleucine zwitterion + L-leucine zwitterion + L-valine zwitterion + L-argininium(1+) + L-asparagine zwitterion + glutamate(1-) + L-glutamine zwitterion + L-proline + L-histidine zwitterion + L-alanine zwitterion + L-serine + L-cysteine zwitterion + L-methionine zwitterion + L-phenylalanine + L-tryptophan zwitterion + AMP + GMP(3-) + CMP + UMP(2-) + dAMP + dGMP(2-) + dCMP(2-) + dTMP + glycogen + ATP => ADP + phosphate + biomass